Membrane Metabolism in Mycobacterium avium subsp paratuberculosis K 10
Subsystem of EMBL GEMs Mycobacterium avium subsp paratuberculosis K 10, a genome-scale metabolic model of Mycobacterium avium subsp paratuberculosis K 10. It holds 10 reactions and 2 genes.
The model file names no subsystems; reactions are grouped by the subsystem or pathway that their identifiers have in BiGG, VMH, KEGG or MetaCyc, so a group may be only a fragment of its pathway.

- 3 H+ + (S)-Methylmalonyl-CoA + 2 NADPH + Arachidic acid → CO2 + CoA + H2O + 2 NADP+ + Methyl behenic acid in the cytosol. FASm220, encoded by WP_040963265.1.
- 3 H+ + (S)-Methylmalonyl-CoA + 2 NADPH + Methyl behenic acid → CO2 + CoA + H2O + 2 NADP+ + Dimethyl lignoceric acid in the cytosol. FASm240, encoded by WP_040963265.1.
- 3 H+ + (S)-Methylmalonyl-CoA + 2 NADPH + Dimethyl lignoceric acid → CO2 + CoA + H2O + 2 NADP+ + Tri-methyl hexacosanoate in the cytosol. FASm260, encoded by WP_040963265.1.
- 3 H+ + (S)-Methylmalonyl-CoA + 2 NADPH + Tri-methyl hexacosanoate → CO2 + CoA + H2O + 2 NADP+ + Tetra-methyl octacosanoate in the cytosol. FASm280, encoded by WP_040963265.1.
- 2 H+ + 2 Tetra-methyl octacosanoate + Phthiocerol A → 2 H2O + Phthiocerol dimycocerosate A (Mtb) in the cytosol. PDIMAS, encoded by WP_010950094.1.
- Acyl carrier protein + Arachidyl coenzyme A ⇌ CoA + Eicosanoyl-ACP (n-C20:0) in the cytosol. ARACHTA, no gene assigned.
- 14 H+ + 2 Malonyl-CoA + 2 (S)-Methylmalonyl-CoA + 10 NADPH + Eicosanoyl-ACP (n-C20:0) → 2 CO2 + 4 CoA + 5 H2O + 10 NADP+ + Phthiocerol precursor bound ACP in the cytosol. PREPTHS, no gene assigned.
- H2O + Phthiocerol precursor bound ACP → Acyl carrier protein + H+ + Phthiocerol precursor in the cytosol. PREPHACPH, no gene assigned.
- H+ + Phthiocerol precursor → CO2 + Phthiodolone in the cytosol. PHTHDLS, no gene assigned.
- S-Adenosyl-L-methionine + NADPH + Phthiodolone → S-Adenosyl-L-homocysteine + NADP+ + Phthiocerol A in the cytosol. PHTHS, no gene assigned.

Genes: WP_040963265.1, WP_010950094.1